One subsystem of Generated by homology with MetaCyc database (JunGeng/Microbiota-D3), a genome-scale metabolic model of Bacteroides xylanisolvens: 3 reactions and 1 gene.

reaction | equation | compartment | EC | gene rule | PMID
malonyl-[PigH]--pyrrolyl-2-carboxyl-2-carboxyl-S-[PigJ acyl-carrier protein] malonyltransferase (decarboxylating) | H+ + PigJ-pyrrole-2-carboxylate + Malonyl-acyl-carrierprotein- => CO2 + PigH-3-oxo-3-1H-pyrrol-2-yl-propanoate + ACP | system | - | WP_005647364.1 | -
ketoacyl synthase | PigH-3-oxo-3-1H-pyrrol-2-yl-propanoate + L-serine => CO2 + 4-hydroxy-2,2'-bipyrrole-5-methanol + ACP + H2O | system | - | WP_005647364.1 | -
malonyl-CoA:[PigH PKS] malonyltransferase | malonyl-CoA + ACP => CoA + Malonyl-acyl-carrierprotein- | system | - | WP_005647364.1 | -

Subsystem: prodigiosin biosynthesis